Butanoate metabolism in an organism or community that the file does not name
Subsystem of auto (LikeScience/finding-community-objective-functions), a genome-scale metabolic model of an organism or community that the file does not name. It holds 4 reactions and 1 gene.
The model file names no subsystems; reactions are grouped by the subsystem or pathway that their identifiers have in BiGG, VMH, KEGG or MetaCyc, so a group may be only a fragment of its pathway.

1. Acetoacetate:CoA ligase (AMP-forming), EC 6.2.1.16
   ATP + H+ + CoA + Acetoacetate => PPi + AMP + Acetoacetyl-CoA  (cytosol)
   Note: GENE_LIST: (CAETHG_RS08635) and ();Gene Name: (CAETHG_RS08635) and ();Enzyme Name: Acetoacetate:CoA ligase (AMP-forming)_c0;EC: Unknown

2. 4-Hydroxybutanoate:NAD+ oxidoreductase, EC 1.1.1.61, 1.2.1.16
   NAD + 4-Hydroxybutanoate <=> H+ + NADH + 4-Oxobutanoate  (cytosol)
   Genes: CAETHG_RS08425
   Note: GENE_LIST: CAETHG_RS08425;Gene Name: CAETHG_RS08425;Enzyme Name: 4-Hydroxybutanoate:NAD+ oxidoreductase_c0;EC: Unknown

3. rxn02527, EC 1.1.1.-
   H+ + NADH + Butanal <=> NAD + n-Butanol  (cytosol)
   Note: GENE_LIST: (CAETHG_RS01950) and ();Gene Name: (CAETHG_RS01950) and ();Enzyme Name: rxn02527_c0;EC: Unknown

4. Carbonic acid hydro-lyase, EC 4.2.1.1
   H+ + H2CO3 <=> CO2 + H2O  (cytosol)
   Note: GENE_LIST:;Gene Name:;Enzyme Name: Carbonic acid hydro-lyase;EC: Unknown